Escherichia_coli_O157:H7_str._Sakai_Metacyc (JunGeng/Microbiota-D3): NAD/NADP-NADH/NADPH cytosolic interconversion (yeast)
Organism: Escherichia coli O157:H7 str. Sakai
3 reactions and 3 genes.

1. glucose-6-phosphate dehydrogenase;glucose-6-phosphate 1-dehydrogenase;NADP+-dependent glucose-6-phosphate dehydrogenase (GLU6PDEHYDROG-RXN), EC 1.1.1.49
   D-glucose-6-phosphate + NADP+ => 6-phospho D-glucono-1,5-lactone + NADPH + H+  (system)
   Genes: zwf [NP_310589.1]

2. acetaldehyde:NADP+ oxidoreductase;acetaldehyde dehydrogenase (RXN0-3962), EC 1.2.1.4
   acetaldehyde + NADP+ + H2O => acetate + NADPH + 2 H+  (system)
   Genes: aldB [NP_312491.2]

3. NAD kinase;NAD(+) kinase (NAD-KIN-RXN), EC 2.7.1.23
   ATP + NAD+ => ADP + NADP+ + H+  (system)
   Genes: nadK [NP_311504.1]